A KEGG organism pathway
Organism: Bacillus amyloliquefaciens LL3 (Prokaryotes > Bacteria > Bacilli > Bacillus)
Projected from a reference pathway through KEGG orthologs, so not all of it need apply to this organism.

[Reactions]
* Chorismate <=> Isochorismate (R01717, EC 5.4.4.2). Catalysed by isochorismate synthase: dhbC (LL3_03268); menaquinone-specific isochorismate synthase: menF (LL3_03159).
* Isochorismate => (2S,3S)-2,3-Dihydro-2,3-dihydroxybenzoate. Isochorismate + H2O <=> (2S,3S)-2,3-Dihydro-2,3-dihydroxybenzoate + Pyruvate (R03037, EC 3.3.2.1). Catalysed by bifunctional isochorismate lyase / aryl carrier protein: dhbB (LL3_03266).
* (2S,3S)-2,3-Dihydro-2,3-dihydroxybenzoate => 2,3-Dihydroxybenzoate. (2S,3S)-2,3-Dihydro-2,3-dihydroxybenzoate + NAD+ <=> 2,3-Dihydroxybenzoate + NADH + H+ (R01505, EC 1.3.1.28). Catalysed by 2,3-dihydro-2,3-dihydroxybenzoate dehydrogenase: dhbA (LL3_03269).
* 2,3-Dihydroxybenzoate => Enterochelin. 6 ATP + 3 2,3-Dihydroxybenzoate + 3 L-Serine <=> Enterochelin + 6 AMP + 6 Diphosphate (R07644, EC 6.3.2.14). Catalysed by bifunctional isochorismate lyase / aryl carrier protein: dhbB; 2,3-dihydroxybenzoate---[aryl-carrier protein] ligase: dhbE (LL3_03267).

[Other genes on the map]
* dhbF (LL3_03265): siderophore 2,3-dihydroxybenzoate-glycine-threonine trimeric ester bacillibactin synthetase [K04780; EC 6.2.1.66]

The pathway described above: Biosynthesis of siderophore group nonribosomal peptides - Bacillus amyloliquefaciens LL3
KEGG pathway bql01053
Class: Metabolism > Metabolism of terpenoids and polyketides
